One subsystem of KBase model GCF_001572725.1, a genome-scale metabolic model of Serratia rubidaea: 3 reactions and 3 genes.
The model file names no subsystems; reactions are grouped by the subsystem or pathway that their identifiers have in BiGG, VMH, KEGG or MetaCyc, so a group may be only a fragment of its pathway.

reaction | equation | compartment | EC | gene rule | PMID
GTP 7,8-8,9-dihydrolase | H2O + GTP → Formate + H+ + 7,8-Dihydroneopterin 3'-triphosphate | cytosol | 3.5.4.16 | AXX16_RS17920 or AXX16_RS14970 | -
ATP:2,3-dihydroxybenzoate adenylyltransferase | ATP + 2,3-Dihydroxybenzoate ⇌ PPi + (2,3-Dihydroxybenzoyl)adenylate | cytosol | 2.7.7.58 | AXX16_RS09220 | -
1,4-dihydroxy-2-naphthoate octaprenyltransferase | 1-4-Dihydroxy-2-naphthoate + Farnesylfarnesylgeraniol → CO2 + PPi + 2-Demethylmenaquinol 8 | cytosol | 2.5.1.74 | - | -

Genes: AXX16_RS17920, AXX16_RS14970, AXX16_RS09220

Subsystem: superpathway of chorismate metabolism